One subsystem of Achromobacter xylosoxidans GCA_028745525.1 (cristalzucsd/Achromobacter_xylosoxidans), a genome-scale metabolic model of Achromobacter xylosoxidans: 14 reactions and 18 genes.
The model file names no subsystems; reactions are grouped by the subsystem or pathway that their identifiers have in BiGG, VMH, KEGG or MetaCyc, so a group may be only a fragment of its pathway.

- Alpha-D-Ribose 5-phosphate + ATP <=> H+ + 5-Phospho-alpha-D-ribose 1-diphosphate + AMP in the cytoplasm. Phosphoribosylpyrophosphate synthetase (EC 2.7.6.1), encoded by G_MDD7988064__46__1. MetaNetX MNXR103215.
- ATP + 5-Phospho-alpha-D-ribose 1-diphosphate => 1-(5-Phosphoribosyl)-ATP + Diphosphate in the cytoplasm. ATP phosphoribosyltransferase (EC 2.4.2.17), encoded by G_MDD7989962__46__1 and G_MDD7992786__46__1. Rhea 18476, 18475; KEGG R01071; MetaNetX MNXR96132.
- 1-(5-Phosphoribosyl)-ATP + H2O => 1-(5-Phosphoribosyl)-AMP + H+ + Diphosphate in the cytoplasm. Phosphoribosyl-ATP pyrophosphatase (EC 3.6.1.31), encoded by G_MDD7989970__46__1. Rhea 22829, 22828; KEGG R04035; MetaNetX MNXR103155.
- 1-(5-Phosphoribosyl)-AMP + H2O => 1-(5-Phosphoribosyl)-5-[(5-phosphoribosylamino)methylideneamino]imidazole-4-carboxamide in the cytoplasm. Phosphoribosyl-AMP cyclohydrolase (EC 3.5.4.19), encoded by G_MDD7989969__46__1. Rhea 20049, 20050; KEGG R04037; MetaNetX MNXR103154.
- 1-(5-Phosphoribosyl)-5-[(5-phosphoribosylamino)methylideneamino]imidazole-4-carboxamide <=> 5-[(5-phospho-1-deoxyribulos-1-ylamino)methylideneamino]-1-(5-phosphoribosyl)imidazole-4-carboxamide in the cytoplasm. 1-(5-phosphoribosyl)-5-[(5-phosphoribosylamino)methylideneamino)imidazole-4-carboxamide isomerase (EC 5.3.1.16), encoded by G_MDD7989967__46__1. Rhea 15471, 15472; KEGG R04640; MetaNetX MNXR103169.
- L-Glutamine + 5-[(5-phospho-1-deoxyribulos-1-ylamino)methylideneamino]-1-(5-phosphoribosyl)imidazole-4-carboxamide => H+ + 5-Amino-1-(5-Phospho-D-ribosyl)imidazole-4-carboxamide + D-erythro-1-(Imidazol-4-yl)glycerol 3-phosphate + L-Glutamate in the cytoplasm. Imidazole-glycerol-3-phosphate synthase (EC 4.1.3.-, 2.4.2.-), encoded by G_MDD7989966__46__1 and G_MDD7989968__46__1. Rhea 24796, 24794; KEGG R04558; MetaNetX MNXR100811.
- D-erythro-1-(Imidazol-4-yl)glycerol 3-phosphate => 3-(Imidazol-4-yl)-2-oxopropyl phosphate + H2O in the cytoplasm. Imidazoleglycerol-phosphate dehydratase (EC 4.2.1.19), encoded by G_MDD7989965__46__1. Rhea 11041, 11043; KEGG R03457; MetaNetX MNXR100813.
- L-Glutamate + 3-(Imidazol-4-yl)-2-oxopropyl phosphate => 2-Oxoglutarate + L-Histidinol phosphate in the cytoplasm. Histidinol-phosphate transaminase (EC 2.6.1.9), encoded by G_MDD7989964__46__1 or G_MDD7992781__46__1. Rhea 23747, 23745; KEGG R03243; MetaNetX MNXR95852.
- L-Histidinol phosphate + H2O => Phosphate + L-Histidinol in the cytoplasm. Histidinol-phosphatase (EC 3.1.3.15), encoded by G_MDD7990851__46__1 or G_MDD7987546__46__1. Rhea 14466, 14467; KEGG R03013; MetaNetX MNXR100642.
- 2 NAD+ + H2O + L-Histidinol => 3 H+ + L-Histidine + 2 NADH in the cytoplasm. Histidinol dehydrogenase (EC 1.1.1.23), encoded by G_MDD7989963__46__1. Rhea 20641, 20642; KEGG R01158; MetaNetX MNXR100587.
- L-Histidine => Ammonium + Urocanate in the cytoplasm. Histidase r (EC 4.3.1.3), encoded by G_MDD7992198__46__1.
- H2O + Urocanate => 4-Imidazolone-5-propanoate in the cytoplasm. Urocanase (EC 4.2.1.49), encoded by G_MDD7992200__46__1.
- H2O + 4-Imidazolone-5-propanoate => N-Formimino-L-glutamate in the cytoplasm. 4 Imidazolone 5 propanoate propionase, encoded by G_MDD7992197__46__1.
- H2O + N-Formimino-L-glutamate => L-Glutamate + Formamide in the cytoplasm. N Formimino L glutamate formiminohydrolase, encoded by G_MDD7990907__46__1.

Genes: G_MDD7989962__46__1, G_MDD7992786__46__1, G_MDD7989963__46__1, G_MDD7989965__46__1, G_MDD7988064__46__1, G_MDD7989970__46__1, G_MDD7989969__46__1, G_MDD7989964__46__1, G_MDD7992781__46__1, G_MDD7990851__46__1, G_MDD7987546__46__1, G_MDD7992197__46__1, G_MDD7989966__46__1, G_MDD7989968__46__1, G_MDD7989967__46__1, G_MDD7992198__46__1, G_MDD7990907__46__1, G_MDD7992200__46__1

Subsystem: Histidine metabolism